Carbon fixation pathways in prokaryotes in Halalkalicoccus jeotgali (strain DSM 18796 / CECT 7217 / JCM 14584 / KCTC 4019 / B3)
Subsystem of Path2Models BMID000000141027, a genome-scale metabolic model of Halalkalicoccus jeotgali (strain DSM 18796 / CECT 7217 / JCM 14584 / KCTC 4019 / B3). It holds 22 reactions and 53 genes.
The model assigns no subsystems; reactions are grouped by the KEGG pathway of their KEGG reaction, so a group may be only a fragment of its pathway. Arrows are two-way because the pipeline did not curate directions.

reaction | equation | compartment | EC | gene rule | PMID
Succinate:CoA ligase (ADP-forming) | ADP + phosphate + succinyl-CoA(5-) <-> CoA + succinate(2-) + ATP | intracellular | 6.2.1.4, 6.2.1.5 | sucD [HacjB3_06870] or sucC [HacjB3_06875] | -
Succinate:(acceptor) oxidoreductase | H(+) + succinate(2-) + FAD <-> H(+) + FADH2 + fumarate(2-) | intracellular | 1.3.5.1, 1.3.99.1 | HACJB3_RS08565 [HacjB3_08865] or HACJB3_RS08570 [HacjB3_08870] or HACJB3_RS08575 [HacjB3_08875] or sdhC [HacjB3_08880] | -
(S)-malate hydro-lyase (fumarate-forming) | H2O + fumarate(2-) <-> (S)-malate | intracellular | 4.2.1.2 | HACJB3_RS07270 [HacjB3_07560] | -
succinyl-CoA:malate CoA-transferase | succinyl-CoA(5-) + (S)-malate <-> (S)-malyl-CoA + succinate(2-) | intracellular | 2.8.3.- | sucD [HacjB3_06870] or sucC [HacjB3_06875] | -
isocitrate hydro-lyase (cis-aconitate-forming) | H2O + cis-aconitate(3-) <-> isocitrate(3-) | intracellular | 4.2.1.3 | HACJB3_RS12795 [HacjB3_13230] | -
Isocitrate:NADP+ oxidoreductase (decarboxylating) | CO(2) + 2-oxoglutarate + NADPH <-> NADP(+) + isocitrate(3-) | intracellular | 1.1.1.42 | icd [HacjB3_06550] | -
5,10-methylenetetrahydrofolate:NADP+ oxidoreductase | (6R)-5,10-methylenetetrahydrofolate + NADP(+) <-> (6R)-5,10-methenyltetrahydrofolate + NADPH | intracellular | 1.5.1.5 | HACJB3_RS08720 [HacjB3_09010] | -
5,10-Methenyltetrahydrofolate 5-hydrolase (decyclizing) | H2O + (6R)-5,10-methenyltetrahydrofolate <-> H(+) + 10-formyltetrahydrofolate(2-) | intracellular | 3.5.4.9, 6.3.4.3 | HACJB3_RS08720 [HacjB3_09010] | -
Formate:tetrahydrofolate ligase (ADP-forming) | ATP + formate + (6S)-5,6,7,8-tetrahydrofolate <-> 10-formyltetrahydrofolate(2-) + ADP + phosphate | intracellular | 3.5.4.9, 6.3.4.3 | purH [HacjB3_13775] | -
formate:NADP+ oxidoreductase | formate + NADP(+) <-> CO(2) + NADPH | intracellular | 1.2.1.2, 1.2.1.43 | fdhF [HacjB3_00450] or fdhF [HacjB3_08400] or HACJB3_RS14460 [HacjB3_14950] or HACJB3_RS14465 [HacjB3_14955] | -
2-oxoglutarate:ferredoxin oxidoreductase (decarboxylating) | 2 H(+) + CO(2) + 2 reduced ferredoxin + succinyl-CoA(5-) <-> CoA + 2 oxidized ferredoxin + 2-oxoglutarate | intracellular | 1.2.7.3 | HACJB3_RS07810 [HacjB3_08110] or HACJB3_RS07815 [HacjB3_08115] or HACJB3_RS13915 [HacjB3_14410] or HACJB3_RS13920 [HacjB3_14415] or lpdA [HacjB3_00135] or HACJB3_RS13905 [HacjB3_14400] | -
pyruvate:ferredoxin 2-oxidoreductase (CoA-acetylating) | H(+) + CO(2) + reduced ferredoxin + acetyl-CoA(4-) <-> CoA + oxidized ferredoxin + pyruvate | intracellular | 1.2.7.-, 1.2.7.1 | pdhA [HacjB3_00120] or HACJB3_RS00150 [HacjB3_00125] or HACJB3_RS00155 [HacjB3_00130] or lpdA [HacjB3_00135] or pdhA [HacjB3_02280] or HACJB3_RS02255 [HacjB3_02300] or HACJB3_RS02260 [HacjB3_02305] or HACJB3_RS02270 [HacjB3_02315] or HACJB3_RS04780 [HacjB3_04965] or HACJB3_RS13905 [HacjB3_14400] | -
ATP:pyruvate,water phosphotransferase | H2O + pyruvate + ATP <-> 2 H(+) + AMP + phosphoenolpyruvate + phosphate | intracellular | 2.7.9.2 | HACJB3_RS03015 [HacjB3_03120] or ppsA [HacjB3_13120] or pyk [HacjB3_13145] | -
phosphate:oxaloacetate carboxy-lyase (adding phosphate;phosphoenolpyruvate-forming) | H(+) + oxaloacetate + phosphate <-> CO(2) + H2O + phosphoenolpyruvate | intracellular | 4.1.1.31 | ppc [HacjB3_05875] or HACJB3_RS08660 [HacjB3_08955] | -
citrate hydro-lyase (cis-aconitate-forming) | H2O + cis-aconitate(3-) <-> citrate | intracellular | 4.2.1.3, 4.2.1.4 | HACJB3_RS12795 [HacjB3_13230] | -
acetyl-CoA:oxaloacetate C-acetyltransferase [(pro-S)-carboxymethyl-forming, ADP-phosphorylating] | CoA + citrate + ATP <-> acetyl-CoA(4-) + oxaloacetate + ADP + phosphate | intracellular | 2.3.3.8, 4.1.3.6 | citZ [HacjB3_01535] or HACJB3_RS09415 [HacjB3_09715] or HACJB3_RS11050 [HacjB3_11405] or HACJB3_RS16675 [HacjB3_17513] | -
Acetate:CoA ligase (AMP-forming) | diphosphate(3-) + AMP + acetyl-CoA(4-) <-> CoA + acetate + ATP | intracellular | 6.2.1.1 | HACJB3_RS00795 [HacjB3_00780] or HACJB3_RS10350 [HacjB3_10685] or acs [HacjB3_11265] or acs [HacjB3_11275] or HACJB3_RS11255 [HacjB3_11620] or HACJB3_RS12135 [HacjB3_12540] | -
Acetyl-CoA:acetyl-CoA C-acetyltransferase | CoA + acetoacetyl-CoA(4-) <-> 2 acetyl-CoA(4-) | intracellular | 2.3.1.16, 2.3.1.9 | HACJB3_RS09285 [HacjB3_09580] or HACJB3_RS11130 [HacjB3_11485] or HACJB3_RS14970 [HacjB3_15576] | -
Acetyl-CoA:carbon-dioxide ligase (ADP-forming) | H(+) + malonyl-CoA(5-) + ADP + phosphate <-> acetyl-CoA(4-) + ATP + bicarbonate | intracellular | 6.4.1.2 | HACJB3_RS02155 [HacjB3_02190] or HACJB3_RS06710 [HacjB3_06965] | -
(R)-Methylmalonyl-CoA CoA-carbonylmutase | succinyl-CoA(5-) <-> (R)-methylmalonyl-CoA(5-) | intracellular | 5.4.99.2 | HACJB3_RS11155 [HacjB3_11510] or HACJB3_RS11250 [HacjB3_11615] or HACJB3_RS13625 [HacjB3_14095] | -
(S)-3-Hydroxybutanoyl-CoA:NAD+ oxidoreductase | H(+) + NADH(2-) + acetoacetyl-CoA(4-) <-> (S)-3-hydroxybutanoyl-CoA(4-) + NAD(+) | intracellular | 1.1.1.157, 1.1.1.211, 1.1.1.35 | HACJB3_RS02570 [HacjB3_02635] or HACJB3_RS11100 [HacjB3_11455] or HACJB3_RS15075 [HacjB3_15686] or HACJB3_RS08600 [HacjB3_08900] | -
(S)-3-Hydroxybutanoyl-CoA hydro-lyase | H2O + crotonoyl-CoA(4-) <-> (S)-3-hydroxybutanoyl-CoA(4-) | intracellular | 4.2.1.-, 4.2.1.116, 4.2.1.17, 4.2.1.55 | HACJB3_RS08600 [HacjB3_08900] | -

Genes: HACJB3_RS00795, HACJB3_RS10350, acs, HACJB3_RS11255, HACJB3_RS12135, HACJB3_RS07810, HACJB3_RS07815, HACJB3_RS13915, HACJB3_RS13920, lpdA, HACJB3_RS13905, sucD, sucC, HACJB3_RS07270, HACJB3_RS12795, HACJB3_RS09285, HACJB3_RS11130, HACJB3_RS14970, HACJB3_RS11155, HACJB3_RS11250, HACJB3_RS13625, icd, ppc, HACJB3_RS08660, HACJB3_RS03015, ppsA, pyk, HACJB3_RS02155, HACJB3_RS06710, HACJB3_RS08565, HACJB3_RS08570, HACJB3_RS08575, sdhC, HACJB3_RS08720, HACJB3_RS02570, HACJB3_RS11100, HACJB3_RS15075, HACJB3_RS08600, purH, pdhA, HACJB3_RS00150, HACJB3_RS00155, HACJB3_RS02255, HACJB3_RS02260, HACJB3_RS02270, HACJB3_RS04780, citZ, HACJB3_RS09415, HACJB3_RS11050, HACJB3_RS16675, fdhF, HACJB3_RS14460, HACJB3_RS14465